Cardiolipin Biosynthesis CL(i-16:0/i-16:0/23:0/25:0) (PW467102)

Organism: Homo sapiens
Category: Metabolic

Description
Cardiolipin (CL) is an important component of the inner mitochondrial membrane where it constitutes about 20% of the total lipid composition. It is essential for the optimal function of numerous enzymes that are involved in mitochondrial energy metabolism (Wikipedia). Cardiolipin biosynthesis occurs mainly in the mitochondria, but there also exists an alternative synthesis route for CDP-diacylglycerol that takes place in the endoplasmic reticulum. This second route may supplement this pathway. All membrane-localized enzymes are coloured dark green in the image. First, dihydroxyacetone phosphate (or glycerone phosphate) from glycolysis is used by the cytosolic enzyme glycerol-3-phosphate dehydrogenase [NAD(+)] to synthesize sn-glycerol 3-phosphate. Second, the mitochondrial outer membrane enzyme glycerol-3-phosphate acyltransferase esterifies an acyl-group to the sn-1 position of sn-glycerol 3-phosphate to form 1-acyl-sn-glycerol 3-phosphate (lysophosphatidic acid or LPA). Third, the enzyme 1-acyl-sn-glycerol-3-phosphate acyltransferase converts LPA into phosphatidic acid (PA or 1,2-diacyl-sn-glycerol 3-phosphate) by esterifying an acyl-group to the sn-2 position of the glycerol backbone. PA is then transferred to the inner mitochondrial membrane to continue cardiolipin synthesis. Fourth, magnesium-dependent phosphatidate cytidylyltransferase catalyzes the conversion of PA into CDP-diacylglycerol. Fifth, CDP-diacylglycerol--glycerol-3-phosphate 3-phosphatidyltransferase synthesizes phosphatidylglycerophosphate (PGP). Sixth, phosphatidylglycerophosphatase and protein-tyrosine phosphatase dephosphorylates PGP to form phosphatidylglycerol (PG). Last, cardiolipin synthase catalyzes the synthesis of cardiolipin by transferring a phosphatidyl group from a second CDP-diacylglycerol to PG. It requires a divalent metal cation cofactor.

Reactions among these elements
1. Dihydroxyacetone phosphate + NADH => Glycerol 3-phosphate + NAD; catalysed by Glycerol-3-phosphate dehydrogenase [NAD(+)], cytoplasmic (GPD1)

Proteins
Glycerol-3-phosphate dehydrogenase [NAD(+)], cytoplasmic (GPD1, P21695); 1-Acyl-sn-glycerol-3-phosphate acyltransferase epsilon (AGPAT5, Q9NUQ2); Phosphatidate cytidylyltransferase 2 (CDS2, O95674); CDP-diacylglycerol--glycerol-3-phosphate 3-phosphatidyltransferase, mitochondrial (PGS1, Q32NB8); Phosphatidylglycerophosphatase and protein-tyrosine phosphatase 1 (PTPMT1, Q8WUK0); Cardiolipin synthase (CRLS1, Q9UJA2); Glycerol-3-phosphate acyltransferase

Genes in the diagram
GPAM

Metabolites
CDP-DG(i-16:0/i-16:0); Coenzyme A; Cytidine monophosphate; Cytidine triphosphate; Dihydroxyacetone phosphate; Glycerol 3-phosphate; Hydrogen Ion; Isohexadecanoyl-CoA; NAD; NADH; PG(16:0/16:0); Phosphate; Pyrophosphate; Water

References
PMID 16678169, PMID 21173190, PMID 22409430, PMID 18238778